Biotin metabolism in Pseudomonas stutzeri A1501
Subsystem of AGORA2 Pseudomonas stutzeri A1501, a genome-scale metabolic model of Pseudomonas stutzeri A1501, version 2.01. It holds 15 reactions and 7 genes.
Reactions are grouped by the subsystem they have in other AGORA2 strains.

- L-alanine + H+ + Pimeloyl-CoA <-> 8-Amino-7-oxononanoate + CO2 + CoA in the cytoplasm. 8-amino-7-oxononanoate synthase (EC 2.3.1.47), no gene assigned.
- 8-Amino-7-oxononanoate + S-Adenosyl-L-methionine <-> S-Adenosyl-4-methylthio-2-oxobutanoate + 7,8-Diaminononanoate in the cytoplasm. adenosylmethionine-8-amino-7-oxononanoate transaminase (EC 2.6.1.62), encoded by 379731.5.3923.peg.
- ATP + CO2 + 7,8-Diaminononanoate -> ADP + Dethiobiotin + 3 H+ + phosphate in the cytoplasm. dethiobiotin synthase (EC 6.3.3.3), encoded by 379731.5.3840.peg.
- S-Adenosyl-L-methionine + Dethiobiotin + Sulfur -> Biotin + 5-Deoxyadenosine + H+ + L-methionine in the cytoplasm. Biotin synthase (EC 2.8.1.6), encoded by 379731.5.3844.peg.
- Holocarboxylase (biotin covalent bound to Lys residue of apoC) + ATP + Bicarbonate -> ADP + Carboxybiotin-carboxyl-carrier protein + H+ + phosphate in the cytoplasm. biotin-carboxyl-carrier-protein:carbon-dioxide ligase (ADP-forming), encoded by PST_RS16440 and unknown gene and PST_RS03900 and PST_RS16435.
- S-Adenosyl-L-methionine + Malonyl-CoA -> S-Adenosyl-L-homocysteine + Malonyl-CoA methyl ester in the cytoplasm. Malonyl-CoA methyltransferase BioC (EC 2.1.1.197), no gene assigned.
- H+ + Malonyl-[acyl-carrier protein] + Malonyl-CoA methyl ester -> 3-ketoglutaryl-ACP methyl ester + CO2 + CoA in the cytoplasm. Malonyl-CoA condensation catalyzed by FabH, no gene assigned.
- 3-ketoglutaryl-ACP methyl ester + H+ + NADPH -> 3-hydroxyglutaryl-ACP methyl ester + NADP+ in the cytoplasm. 3-ketoacyl-ACP-reductase (FabG), no gene assigned.
- 3-hydroxyglutaryl-ACP methyl ester -> Enoylglutaryl-ACP methyl ester + H2O in the cytoplasm. 3-hydroxyacyl-ACP-dehydratase (FabZ), no gene assigned.
- Enoylglutaryl-ACP methyl ester + H+ + NADPH -> Glutaryl-ACP methyl ester + NADP+ in the cytoplasm. Enoyl-ACP-reductase (FabI), no gene assigned.
- Glutaryl-ACP methyl ester + H+ + Malonyl-[acyl-carrier protein] -> 3-ketopimeloyl-ACP methyl ester + acyl carrier protein + CO2 in the cytoplasm. Glutaryl-ACP condensation catalyzed by FabB or FabF, no gene assigned.
- 3-ketopimeloyl-ACP methyl ester + H+ + NADPH -> 3-hydroxypimeloyl-ACP methyl ester + NADP+ in the cytoplasm. 3-ketoacyl-ACP-reductase (FabG), no gene assigned.
- 3-hydroxypimeloyl-ACP methyl ester -> Enoylpimeloyl-ACP methyl ester + H2O in the cytoplasm. 3-hydroxyacyl-ACP-dehydratase (FabZ), no gene assigned.
- Enoylpimeloyl-ACP methyl ester + H+ + NADPH -> NADP+ + Pimeloyl-ACP methyl ester in the cytoplasm. Enoyl-ACP-reductase (FabI), no gene assigned.
- H2O + Pimeloyl-ACP methyl ester -> H+ + methanol + Pimeloyl-ACP in the cytoplasm. Cleavage of ester from pimeloyl-ACP methyl ester (BioH) (EC 3.1.1.85), encoded by 379731.5.3842_4.peg.

Genes: 379731.5.3923.peg, PST_RS16440, PST_RS03900, PST_RS16435, 379731.5.3844.peg, 379731.5.3840.peg, 379731.5.3842_4.peg